Citric Acid Cycle in Ruminococcus bicirculans 80 3
Subsystem of EMBL GEMs Ruminococcus bicirculans 80 3, a genome-scale metabolic model of Ruminococcus bicirculans 80 3. It holds 7 reactions and 6 genes.
The model file names no subsystems; reactions are grouped by the subsystem or pathway that their identifiers have in BiGG, VMH, KEGG or MetaCyc, so a group may be only a fragment of its pathway.

reaction | equation | compartment | EC | gene rule | PMID
FUM: Fumarase | Fumarate + H2O ⇌ L-Malate | cytosol | 4.2.1.2 | WP_022288361.1 and WP_038670264.1 | -
MDH: Malate dehydrogenase | L-Malate + Nicotinamide adenine dinucleotide ⇌ H+ + Nicotinamide adenine dinucleotide - reduced + Oxaloacetate | cytosol | 1.1.1.37 | WP_041337292.1 | -
CS: Citrate synthase | Acetyl-CoA + H2O + Oxaloacetate → Citrate + Coenzyme A + H+ | cytosol | 2.3.3.3 | WP_041337679.1 | -
ACONT: Aconitase | Citrate ⇌ Isocitrate | cytosol | 4.2.1.3 | WP_038671979.1 | -
ACONTb: Aconitase (half-reaction B, Isocitrate hydro-lyase) | Cis-Aconitate + H2O ⇌ Isocitrate | cytosol | 4.2.1.3 | WP_038671979.1 | -
ICDHyr: Isocitrate dehydrogenase (NADP) | Isocitrate + Nicotinamide adenine dinucleotide phosphate ⇌ 2-Oxoglutarate + CO2 + Nicotinamide adenine dinucleotide phosphate - reduced | cytosol | 1.1.1.42 | WP_038671977.1 | -
ACONTa: Aconitase (half-reaction A, Citrate hydro-lyase) | Citrate ⇌ Cis-Aconitate + H2O | cytosol | 4.2.1.3 | WP_038671979.1 | -

Genes: WP_038671979.1, WP_041337679.1, WP_022288361.1, WP_038670264.1, WP_038671977.1, WP_041337292.1